Latilactobacillus_curvatus_ELA214059_testmultiplegenomes (TheMEMOLab/SalmonMicrobialGenomeAtlas_SMGA): Galactose metabolism
Organism: Latilactobacillus curvatus
5 reactions and 4 genes.

1. Galactokinase (GALK)
   ATP + D-Galactose -> ADP + D-galactopyranose 1-phosphate + H+  (cytosol)
   Genes: Latilactobacillus_curvatus_ELA214059__testmultiplegenomes.RAST.CDS.1771

2. Galactose-1-Phosphate Uridylyltransferase (GALT), EC 2.7.7.10, 2.7.7.64
   D-galactopyranose 1-phosphate + H+ + UTP <-> Diphosphate + UDP-D-galactose(2-)  (cytosol)
   Genes: Latilactobacillus_curvatus_ELA214059__testmultiplegenomes.RAST.CDS.1792

3. UDPglucose 4-Epimerase (UDPG4E), EC 5.1.3.2
   UDPglucose <-> UDP-D-galactose(2-)  (cytosol)
   Genes: Latilactobacillus_curvatus_ELA214059__testmultiplegenomes.RAST.CDS.13

4. UDPglucose-Hexose-1-Phosphate Uridylyltransferase (UGLT), EC 2.7.7.12
   D-galactopyranose 1-phosphate + UDPglucose <-> D-Glucose 1-phosphate + UDP-D-galactose(2-)  (cytosol)
   Genes: Latilactobacillus_curvatus_ELA214059__testmultiplegenomes.RAST.CDS.1792

5. UTP-Glucose-1-Phosphate Uridylyltransferase (GALU)
   D-Glucose 1-phosphate + H+ + UTP <-> Diphosphate + UDPglucose  (cytosol)
   Genes: Latilactobacillus_curvatus_ELA214059__testmultiplegenomes.RAST.CDS.671

Genes: Latilactobacillus_curvatus_ELA214059__testmultiplegenomes.RAST.CDS.1771, Latilactobacillus_curvatus_ELA214059__testmultiplegenomes.RAST.CDS.1792, Latilactobacillus_curvatus_ELA214059__testmultiplegenomes.RAST.CDS.671, Latilactobacillus_curvatus_ELA214059__testmultiplegenomes.RAST.CDS.13